One subsystem of EMBL GEMs Clostridium polynesiense MS1, a genome-scale metabolic model of Clostridium polynesiense MS1: 13 reactions and 1 gene.
The model file names no subsystems; reactions are grouped by the subsystem or pathway that their identifiers have in BiGG, VMH, KEGG or MetaCyc, so a group may be only a fragment of its pathway.

1. 1,4-alpha-D-glucan transport via diffusion (extracellular to periplasm) irreversible, EC 2.4.1.161
   1,4-alpha-D-glucan [extracellular space] -> 1,4-alpha-D-glucan [periplasm]

2. 2-oxobutanoate transport via diffusion (extracellular to periplasm)
   2-Oxobutanoate [extracellular space] <-> 2-Oxobutanoate [periplasm]
   Genes: WP_040211243.1

3. 3-methylbutanoic acid transport via diffusion (extracellular to periplasm)
   3-Methylbutanoic acid [extracellular space] <-> 3-Methylbutanoic acid [periplasm]
   Genes: WP_040211243.1

4. 3OXOADPt LPAREN ex RPAREN
   3-Oxoadipate [extracellular space] <-> 3-Oxoadipate [periplasm]

5. 4-hydroxybenzaldehyde transport via diffusion (extracellular to periplasm)
   4-Hydroxybenzaldehyde [extracellular space] <-> 4-Hydroxybenzaldehyde [periplasm]
   Genes: WP_040211243.1

6. 4-Hydroxybenzoate transport (extracellular)
   4-Hydroxybenzoate [extracellular space] <-> 4-Hydroxybenzoate [periplasm]
   Genes: WP_040211243.1

7. Arsenate transporter (extracellular to periplasm)
   Arsenate [extracellular space] <-> Arsenate [periplasm]
   Genes: WP_040211243.1

8. Benzaldehyde transport via diffusion (Extra-organism to periplasm)
   Benzaldehyde [periplasm] <-> Benzaldehyde [extracellular space]
   Genes: WP_040211243.1

9. Guanine transport via diffusion (extracellular to periplasm)
   Guanine [extracellular space] <-> Guanine [periplasm]
   Genes: WP_040211243.1

10. 4-hydroxyphenylacetate transport via diffusion (extracellular to periplasm)
   4-Hydroxyphenylacetate [extracellular space] <-> 4-Hydroxyphenylacetate [periplasm]

11. MaltoseMaltotriose transport via diffusion (extracellular to periplasm) irreversible
   Maltose [extracellular space] -> Maltose [periplasm]

12. Nitrogen exchange, diffusion (extra-organism to periplasm)
   Nitrogen [extracellular space] <-> Nitrogen [periplasm]
   Genes: WP_040211243.1

13. Toluene  outer membrane porin transport
   Toluene [extracellular space] <-> Toluene [periplasm]
   Genes: WP_040211243.1

Subsystem: Transport, Outer Membrane